One subsystem of Enterococcus faecalis ATCC 29212 (maitevs/proyecto_redes), a genome-scale metabolic model of Enterococcus faecalis ATCC 29212: 3 reactions and 7 genes.
The model file names no subsystems; reactions are grouped by the subsystem or pathway that their identifiers have in BiGG, VMH, KEGG or MetaCyc, so a group may be only a fragment of its pathway.

- Biocytin + H2O => Biotin + L-lysine in the cytosol. Biotinidase (Biotin) (EC 3.5.1.12), encoded by BQ6123_RS11545 or BQ6123_RS08825.
- Biotin amide + H2O <=> Biotin + Ammonium in the cytosol. Biotin-amide amidohydrolase, encoded by BQ6123_RS08825 or BQ6123_RS11545.
- Holocarboxylase (biotin covalent bound to Lys residue of apoC) + ATP-energy + Bicarbonate => ADP + Carboxybiotin-carboxyl-carrier protein + H+ + phosphate in the cytosol. Biotin-carboxyl-carrier-protein carbon-dioxide ligase ADP-forming, irreversible, encoded by (unknown gene and BQ6123_RS13150 and BQ6123_RS13445 and BQ6123_RS13435) or (WP_033625011.1 or WP_075578689.1).

Genes: BQ6123_RS11545, BQ6123_RS08825, BQ6123_RS13150, BQ6123_RS13445, BQ6123_RS13435, WP_033625011.1, WP_075578689.1

Subsystem: Biotin metabolism